One subsystem of EMBL GEMs Gemmatimonas aurantiaca T 27, a genome-scale metabolic model of Gemmatimonas aurantiaca T 27: 6 reactions and 4 genes.
The model file names no subsystems; reactions are grouped by the subsystem or pathway that their identifiers have in BiGG, VMH, KEGG or MetaCyc, so a group may be only a fragment of its pathway.

1. Acetyl CoA C acyltransferase  decanoyl CoA, EC 2.3.1.16
   Acetyl-CoA + Decanoyl CoA <-> 3-Oxododecanoyl-CoA + Coenzyme A  (cytosol)
   Genes: WP_015894567.1

2. Acetyl CoA C acyltransferase  dodecanoyl CoA
   Acetyl-CoA + Dodecanoyl CoA n C120CoA <-> 3-Oxotetradecanoyl-CoA + Coenzyme A  (cytosol)
   Genes: WP_015894567.1

3. Acyl CoA dehydrogenase  2 methylbutnoyl CoA, EC 1.3.99.2
   O2 + 2 2-Methylbutanoyl-CoA -> 2 H2O + 2 Trans-2-Methylbut-2-enoyl-CoA  (cytosol)
   Genes: WP_012681930.1 or WP_012683190.1

4. Acyl CoA dehydrogenase  decanoyl CoA, EC 1.1.1, 1.3.99.3
   Nicotinamide adenine dinucleotide + Decanoyl CoA <-> Trans-Dec-2-enoyl-CoA + H+ + Nicotinamide adenine dinucleotide - reduced  (cytosol)
   Genes: WP_012683190.1

5. Acyl CoA dehydrogenase  dodecanoyl CoA
   Nicotinamide adenine dinucleotide + Dodecanoyl CoA n C120CoA <-> H+ + Nicotinamide adenine dinucleotide - reduced + Trans Dodec 2 enoyl CoA  (cytosol)
   Genes: WP_012683190.1

6. 3 hydroxyacyl CoA dehydrogenase
   Nicotinamide adenine dinucleotide + 3-Hydroxy-2-methylpropanoate -> H+ + Nicotinamide adenine dinucleotide - reduced + S Methylmalonate semialdehyde  (cytosol)
   Genes: WP_015894566.1

Genes: WP_015894567.1, WP_012681930.1, WP_012683190.1, WP_015894566.1

Subsystem: Lipids